ABC transporters - Legionella pneumophila Lens (serogroup 1)
KEGG pathway lpf02010
Organism: Legionella pneumophila Lens (serogroup 1) (Prokaryotes > Bacteria > other Gammaproteobacteria > Legionella)
Projected from a reference pathway through KEGG orthologs, so not all of it need apply to this organism.
Class: Environmental Information Processing > Membrane transport

## Interactions and regulation (reference wiring, genes placed by orthology)
* Key: -> activation, -| inhibition, => induced expression, =| repressed expression, --- binding, -+- dissociation, ..> indirect effect, -/- lost interaction, ... state change.
* Lipopolysaccharide is linked to the complex of wzt + wzm (relation type not given)
* Spermidine/Putrescine is linked to the complex of potA + potB + potC + potD (relation type not given)
* Lipoprotein is linked to the complex of lpl2210 [lolD]/lpl0880 [lolD] + lpl0881 [lolC_E_F]/lpl2211 [lolC_E_F] (relation type not given)
* Lipopolysaccharide is linked to the complex of lpl0867 [lptB] + lpl2554 [lptG] + lpl2555 [lptF] (relation type not given)
* Heme is linked to the complex of ccmA + ccmB + ccmC (relation type not given)
* D-Methionine is linked to the complex of lpl1797 [metN] + lpl1798 [metI] + lpl1799 [metQ] (relation type not given)
* Phospholipid is linked to the complex of lpl2024 [mlaF]/lpl0872 [mlaF] + lpl2025 [mlaE]/lpl0873 [mlaE] + lpl0875 [mlaC] + lpl2023 [mlaD]/lpl0874 [mlaD] + lpl0876 [mlaB] (relation type not given)
* sn-Glycerol 3-phosphate is linked to the complex of lpl1693 [ugpC] + lpl1694 [ugpE] + lpl1695 [ugpA] + ugpB (relation type not given)

## Genes
* potD (lpl1145): hypothetical protein [K11069]
* potC (lpl1146): hypothetical protein [K11070]
* potB (lpl1147): hypothetical protein [K11071]
* potA (lpl1148): hypothetical protein [K11072; EC 7.6.2.11]
* lpl0875: hypothetical protein [K07323]
* lpl2023: hypothetical protein [K02067]
* lpl0874: hypothetical protein [K02067]
* lpl2025: hypothetical protein [K02066]
* lpl0873: hypothetical protein [K02066]
* lpl0876: hypothetical protein [K07122]
* lpl2024: hypothetical protein [K02065]
* lpl0872: hypothetical protein [K02065]
* ugpB (lpl2199): hypothetical protein [K05813]
* lpl1695: hypothetical protein [K05814]
* lpl1694: hypothetical protein [K05815]
* lpl1693: hypothetical protein [K05816; EC 7.6.2.10]
* lpl1799: hypothetical protein [K02073]
* lpl1798: hypothetical protein [K02072]
* lpl1797: hypothetical protein [K02071]
* wzm (lpl0813): ABC transporter of LPS O-antigen, Wzm [K09690]
* wzt (lpl0814): ABC transporter of LPS O-antigen, Wzt [K09691; EC 7.5.2.14]
* lpl0881: hypothetical protein [K09808]
* lpl2211: hypothetical protein [K09808]
* lpl2210: hypothetical protein [K09810; EC 7.6.2.-]
* lpl0880: hypothetical protein [K09810; EC 7.6.2.-]
* ccmD (lpl0890): heme exporter protein CcmD [K02196]
* ccmC (lpl0889): heme exporter protein CcmC [K02195]
* ccmB (lpl0888): heme exporter protein CcmB [K02194]
* ccmA (lpl0887): heme exporter protein CcmA [K02193; EC 7.6.2.5]
* lpl2555: hypothetical protein [K07091]
* lpl2554: hypothetical protein [K11720]
* lpl0867: hypothetical protein [K06861; EC 7.5.2.5]
* ftsX (lpl2595): hypothetical protein [K09811]
* ftsE (lpl2596): hypothetical protein [K09812]
* msbA (lpl1783): Lipid A export ATP-binding/permease protein MsbA [K11085; EC 7.5.2.6]
* lssB (lpl1510): Legionella secretion system protein B [K12541]
